Path2Models BMID000000141680: Biosynthesis of unsaturated fatty acids
Organism: Magnetospirillum magneticum (strain AMB-1 / ATCC 700264)
9 reactions and 11 genes.
The model assigns no subsystems; reactions are grouped by the KEGG pathway of their KEGG reaction, so a group may be only a fragment of its pathway. Arrows are two-way because the pipeline did not curate directions.

1. R07765 (MNXR1839_i), EC 1.3.1.93
   H(+) + NADH(2-) + (2E)-Octadecenoyl-[acp] ⇌ Octadecanoyl-[acyl-carrier protein] + NAD(+)  (intracellular)
   Genes: amb1591 or amb4226 or amb1613
   KEGG R07765

2. R07764 (MNXR148_i), EC 4.2.1.134
   H2O + (2E)-Octadecenoyl-[acp] ⇌ 3-Hydroxyoctadecanoyl-[acp]  (intracellular)
   Genes: amb2487
   KEGG R07764

3. R07763 (MNXR192_i), EC 1.1.1.100
   H(+) + 3-Oxostearoyl-[acp] + NADPH ⇌ 3-Hydroxyoctadecanoyl-[acp] + NADP(+)  (intracellular)
   Genes: amb2106 or amb2842
   KEGG R07763

4. R07759 (MNXR60504_i), EC 1.1.1.-, 1.1.1.211, 1.1.1.330
   H(+) + 3-oxooctadecanoyl-CoA(4-) + NADPH ⇌ 3-hydroxyoctadecanoyl-CoA(4-) + NADP(+)  (intracellular)
   Genes: amb2106 or amb2842
   KEGG R07759

5. R07760 (MNXR55317_i), EC 4.2.1.-, 4.2.1.134, 4.2.1.17, 4.2.1.74
   H2O + trans-2-octadecenoyl-CoA(4-) ⇌ 3-hydroxyoctadecanoyl-CoA(4-)  (intracellular)
   KEGG R07760

6. R07762 (MNXR36453_i), EC 2.3.1.179, 2.3.1.199, 2.3.1.41
   CO(2) + 3-Oxostearoyl-[acp] + holo-[acyl-carrier protein] ⇌ carboxyacetyl-[acyl-carrier protein] + palmitoyl-[acyl-carrier protein]  (intracellular)
   Genes: amb2108
   KEGG R07762

7. Palmitoyl-CoA hydrolase (MNXR1988_i), EC 3.1.2.2, 3.1.2.22
   H2O + palmitoyl-CoA ⇌ H(+) + palmitate + CoA  (intracellular)
   Genes: amb3349 or amb4327 or amb3589 or MetaCyc_GJNU_3391_MONOMER
   KEGG R01274

8. Oleoyl-CoA hydrolase (MNXR1991_i), EC 3.1.2.-, 3.1.2.2, 3.1.2.20
   H2O + oleoyl-CoA(4-) ⇌ H(+) + CoA + oleate  (intracellular)
   Genes: amb4327
   KEGG R08176

9. Stearoyl-CoA hydrolase (MNXR1990_i), EC 3.1.2.2, 3.1.2.20
   H2O + stearoyl-CoA(4-) ⇌ H(+) + CoA + stearate  (intracellular)
   Genes: amb4327
   KEGG R08174

Genes: amb1591, amb4226, amb1613, amb2487, amb2108, amb2106, amb2842, amb3349, amb4327, amb3589, MetaCyc_GJNU_3391_MONOMER